Lactobacillus plantarum strain 19.1 (Tjmoutinho/Lactobacillus): Reactions with no subsystem (part 1 of 2)
Organism: Lactiplantibacillus plantarum
287 reactions and 258 genes.

1. N-Acyl-L-aspartate amidohydrolase (rxn00390_c), EC 3.5.1.15
   H2O + N-Acyl-L-aspartate ⇌ L-Aspartate + Carboxylic acid  (cytosol)
   Genes: 1590_._201_._peg_._1243

2. aminopeptidase (rxn12637_c), EC 3.4.13.18
   H2O + gly-asp-L ⇌ Glycine + L-Aspartate  (cytosol)
   Genes: 1590_._201_._peg_._1586 or 1590_._201_._peg_._2939

3. Gly-Phe aminopeptidase (rxn12846_c), EC 3.4.11.2
   H2O + Gly-Phe ⇌ Glycine + L-Phenylalanine  (cytosol)
   Genes: 1590_._201_._peg_._1586 or 1590_._201_._peg_._2939

4. aminopeptidase (rxn12641_c), EC 3.4.13.18
   H2O + L-alanylglycine ⇌ Glycine + L-Alanine  (cytosol)
   Genes: 1590_._201_._peg_._1586 or 1590_._201_._peg_._2939

5. Gly-Try aminopeptidase (rxn12847_c), EC 3.4.11.2
   H2O + Gly-Tyr ⇌ Glycine + L-Tyrosine  (cytosol)
   Genes: 1590_._201_._peg_._1586 or 1590_._201_._peg_._2939

6. aminopeptidase (rxn12646_c), EC 3.4.13.18
   H2O + Gly-Gln ⇌ Glycine + L-Glutamine  (cytosol)
   Genes: 1590_._201_._peg_._1586 or 1590_._201_._peg_._2939

7. Gly-Cys aminopeptidase (rxn12844_c), EC 3.4.11.2
   H2O + Gly-Cys ⇌ Glycine + L-Cysteine  (cytosol)
   Genes: 1590_._201_._peg_._1586 or 1590_._201_._peg_._2939

8. methionyl aminopeptidase (rxn12634_c)
   H2O + gly-glu-L ⇌ L-Glutamate + Glycine  (cytosol)
   Genes: 1590_._201_._peg_._1586 or 1590_._201_._peg_._2939

9. 10-Formyltetrahydrofolate:L-glutamate ligase (ADP-forming) (rxn01210_c), EC 6.3.2.12, 6.3.2.17
   ATP + L-Glutamate + 10-Formyltetrahydrofolate → ADP + Phosphate + H+ + 10-Formyl-THF-L-glutamate  (cytosol)
   Genes: (1590_._201_._peg_._1838 or 1590_._201_._peg_._1839 or 1590_._201_._peg_._3611) and (1590_._201_._peg_._1838 or 1590_._201_._peg_._1839 or 1590_._201_._peg_._3611)

10. methionyl aminopeptidase (rxn12640_c)
   H2O + ala-L-glu-L ⇌ L-Glutamate + L-Alanine  (cytosol)
   Genes: 1590_._201_._peg_._1586 or 1590_._201_._peg_._2939

11. 4-Hydroxy-L-glutamate:2-oxoglutarate aminotransferase (rxn02339_c), EC 2.6.1.23
   2-Oxoglutarate + 4-Hydroxy-L-glutamate ⇌ L-Glutamate + 4-Hydroxy-2-oxoglutarate  (cytosol)
   Genes: 1590_._201_._peg_._1296 or 1590_._201_._peg_._1297 or 1590_._201_._peg_._143 or 1590_._201_._peg_._2168 or 1590_._201_._peg_._2769 or 1590_._201_._peg_._2771 or 1590_._201_._peg_._3068

12. ATP:L-glutamate 1-phosphotransferase (rxn00181_c), EC 2.7.2.13
   ATP + L-Glutamate + H+ ⇌ ADP + L-Glutamyl 1-phosphate  (cytosol)
   Genes: 1590_._201_._peg_._2091

13. GramPositiveBiomass auto biomass (bio1)
   41.2914 ATP + 0.00793966 NAD + 0.00793966 NADP + 0.00793966 CoA + 0.00793966 FAD + 0.00793966 Pyridoxal phosphate + 0.00793966 S-Adenosyl-L-methionine + 0.261005 L-Glutamate + 0.00793966 Heme + 0.00793966 Mn2+ + 0.409331 Glycine + 0.00793966 Zn2+ + 0.267561 L-Alanine + 0.0424026 GTP + 0.323695 L-Lysine + 0.148326 L-Aspartate + 0.00793966 GSH + 0.00793966 Sulfate + 0.193398 L-Arginine + 0.0261242 CTP + 0.261005 L-Glutamine + 0.216753 L-Serine + 0.00793966 TPP + 0.00793966 Cu2+ + 0.113498 L-Methionine + 0.0282247 UTP + 0.00793966 Ca2+ + 0.0544956 L-Tryptophan + 0.176189 L-Phenylalanine + 41.257 H+ + 0.11104 L-Tyrosine + 0.056954 L-Cysteine + 0.00793966 Tetrahydrofolate + 0.00793966 Cl- + 0.34746 L-Leucine + 0.0150742 dATP + 0.00793966 Putrescine + 0.0819482 L-Histidine + 0.161028 L-Proline + 0.148326 L-Asparagine + 0.00793966 Co2+ + 0.307716 L-Valine + 0.186842 L-Threonine + 0.00793966 Calomide + 0.00793966 10-Formyltetrahydrofolate + 0.00793966 K+ + 0.00793966 Riboflavin + 0.0118008 dGTP + 0.00793966 Mg + 0.00793966 Spermidine + 0.270429 L-Isoleucine + 0.00793966 5-Methyltetrahydrofolate + 0.0118008 dCTP + 0.0150742 TTP + 0.00793966 Siroheme + 0.00180606 Bactoprenyl diphosphate + 0.00793966 Fe2+ + 0.00793966 fe3 + 0.00180606 tcam + 0.00793966 ACP + 0.00793966 2-Demethylmenaquinone 8 + 0.00793966 Menaquinone 8 + 0.00858713 phosphatidylethanolamine dioctadecanoyl + 0.00858713 Phosphatidylglycerol dioctadecanoyl + 0.00793966 Ubiquinone-8 + 0.00180606 Peptidoglycan polymer (n subunits) + 0.00180606 glycerol teichoic acid (n=45), linked, unsubstituted + 0.00180606 glycerol teichoic acid (n=45), linked, D-ala substituted + 0.00180606 glycerol teichoic acid (n=45), linked, glucose substituted + 0.00858713 Diisoheptadecanoylphosphatidylethanolamine + 0.00858713 Dianteisoheptadecanoylphosphatidylethanolamine + 0.00858713 Diisoheptadecanoylphosphatidylglycerol + 0.00858713 Dianteisoheptadecanoylphosphatidylglycerol + 0.00180606 Stearoyllipoteichoic acid (n=24), linked, unsubstituted + 0.00180606 Isoheptadecanoyllipoteichoic acid (n=24), linked, unsubstituted + 0.00180606 Anteisoheptadecanoyllipoteichoic acid (n=24), linked, unsubstituted + 0.00180606 Stearoyllipoteichoic acid (n=24), linked, glucose substituted + 0.00180606 Isoheptadecanoyllipoteichoic acid (n=24), linked, glucose substituted + 0.00180606 Anteisoheptadecanoyllipoteichoic acid (n=24), linked, glucose substituted + 0.00180606 Stearoyllipoteichoic acid (n=24), linked, N-acetyl-D-glucosamine + 0.00180606 Isoheptadecanoyllipoteichoic acid (n=24), linked, N-acetyl-D-glucosamine + 0.00180606 Anteisoheptadecanoyllipoteichoic acid (n=24), linked, N-acetyl-D-glucosamine + 0.00180606 Stearoyllipoteichoic acid (n=24), linked, D-alanine substituted + 0.00180606 Isoheptadecanoyllipoteichoic acid (n=24), linked, D-alanine substituted + 0.00180606 Anteisoheptadecanoyllipoteichoic acid (n=24), linked, D-alanine substituted + 0.00858713 Stearoylcardiolipin (B. subtilis) + 0.00858713 Isoheptadecanoylcardiolipin (B. subtilis) + 0.00858713 Anteisoheptadecanoylcardiolipin (B. subtilis) + Protein biosynthesis + DNA replication + RNA transcription → 45.354 H2O + 41.257 ADP + 41.2491 Phosphate + 0.184896 PPi + 0.00793966 Dimethylbenzimidazole + 0.00793966 Cobinamide + Biomass + 0.00793966 apo-ACP + 0.00722423 Peptidoglycan polymer (n-1 subunits)  (cytosol)

14. Teichoic acid (glucose substituted) export (rxn10195_c), EC 3.6.3.40
   Prenol-45n teichoic acid-glucose substituted + Peptidoglycan polymer (n-1 subunits) ⇌ H+ + Undecaprenylphosphate + glycerol teichoic acid (n=45), linked, glucose substituted  (cytosol)
   Genes: 1590_._201_._peg_._1496 and 1590_._201_._peg_._1497

15. Teichoic acid (unsubstituted) export (rxn10194_c), EC 3.6.3.40
   Prenol-45n teichoic acid + Peptidoglycan polymer (n-1 subunits) ⇌ H+ + Undecaprenylphosphate + glycerol teichoic acid (n=45), linked, unsubstituted  (cytosol)
   Genes: 1590_._201_._peg_._1496 and 1590_._201_._peg_._1497

16. Teichoic acid (D-alanine substituted) export (rxn10196_c), EC 3.6.3.40
   Prenol-45n teichoic acid-alanine substituted + Peptidoglycan polymer (n-1 subunits) ⇌ H+ + Undecaprenylphosphate + glycerol teichoic acid (n=45), linked, D-ala substituted  (cytosol)
   Genes: 1590_._201_._peg_._1496 and 1590_._201_._peg_._1497

17. Peptidoglycan subunit synthesis (rxn10199_c)
   Undecaprenyl-diphospho-N-acetylmuramoyl--N-acetylglucosamine-L-ala-D-glu-meso-2-6-diaminopimeloyl-D-ala-D-ala + Peptidoglycan polymer (n-1 subunits) ⇌ Bactoprenyl diphosphate + Peptidoglycan polymer (n subunits)  (cytosol)
   Genes: 1590_._201_._peg_._2774 or 1590_._201_._peg_._3079

18. methionyl aminopeptidase (rxn12644_c)
   H2O + ala-L-Thr-L ⇌ L-Alanine + L-Threonine  (cytosol)
   Genes: 1590_._201_._peg_._1586 or 1590_._201_._peg_._2939

19. aminopeptidase (rxn12639_c), EC 3.4.13.18
   H2O + Ala-Gln ⇌ L-Alanine + L-Glutamine  (cytosol)
   Genes: 1590_._201_._peg_._1586 or 1590_._201_._peg_._2939

20. aminopeptidase (rxn12633_c), EC 3.4.13.18
   H2O + ala-L-asp-L ⇌ L-Alanine + L-Aspartate  (cytosol)
   Genes: 1590_._201_._peg_._1586 or 1590_._201_._peg_._2939

21. aminopeptidase (rxn12642_c), EC 3.4.13.18
   H2O + Ala-His ⇌ L-Alanine + L-Histidine  (cytosol)
   Genes: 1590_._201_._peg_._1586 or 1590_._201_._peg_._2939

22. methionyl aminopeptidase (rxn12636_c)
   H2O + H+ + met-L-ala-L ⇌ L-Alanine + L-Methionine  (cytosol)
   Genes: 1590_._201_._peg_._1586 or 1590_._201_._peg_._2939

23. aminopeptidase (rxn12635_c), EC 3.4.13.18
   H2O + Gly-Met ⇌ Glycine + L-Methionine  (cytosol)
   Genes: 1590_._201_._peg_._1586 or 1590_._201_._peg_._2939

24. Gly-Leu aminopeptidase (rxn12845_c), EC 3.4.11.2
   H2O + Gly-Leu ⇌ Glycine + L-Leucine  (cytosol)
   Genes: 1590_._201_._peg_._1586 or 1590_._201_._peg_._2939

25. Glycodeoxycholate amidohydrolase (rxn03094_c), EC 3.5.1.24
   H2O + Glycodeoxycholate ⇌ Glycine + Deoxycholate  (cytosol)
   Genes: 1590_._201_._peg_._3291

26. methionyl aminopeptidase (rxn12645_c)
   H2O + gly-asn-L ⇌ Glycine + L-Asparagine  (cytosol)
   Genes: 1590_._201_._peg_._1586 or 1590_._201_._peg_._2939

27. Taurodeoxycholate amidohydrolase (rxn03095_c), EC 3.5.1.24
   H2O + Taurodeoxycholate ⇌ Taurine + Deoxycholate  (cytosol)
   Genes: 1590_._201_._peg_._3291

28. L-Histidinol:NAD+ oxidoreductase (rxn00859_c), EC 1.1.1.23
   H2O + 2 NAD + L-Histidinol ⇌ 2 NADH + 3 H+ + L-Histidine  (cytosol)
   Genes: 1590_._201_._peg_._1196 or 1590_._201_._peg_._1197

29. thiazole phosphate synthesis (rxn09310_c)
   ATP + L-Tyrosine + L-Cysteine + 1-deoxy-D-xylulose5-phosphate → H2O + CO2 + PPi + AMP + L-Alanine + 2 H+ + 4-Methyl-5--2-phosphoethyl-thiazole + 4-Hydroxy-benzylalcohol  (cytosol)
   Genes: 1590_._201_._peg_._3501

30. O-Succinyl-L-homoserine succinate-lyase (adding cysteine) (rxn01816_c), EC 2.5.1.48
   Succinate + H+ + Cystathionine ⇌ L-Cysteine + O-Succinyl-L-homoserine  (cytosol)
   Genes: 1590_._201_._peg_._1259

31. O-Acylcarnitine acylhydrolase (rxn06062_c), EC 3.1.1.28
   H2O + O-Acylcarnitine ⇌ Carboxylic acid + H+ + Carnitine  (cytosol)
   Genes: 1590_._201_._peg_._1652

32. rxn07056 (rxn07056_c), EC 3.5.1.1, 3.5.1.12, 3.5.1.19
   H2O + Amide ⇌ NH3 + Carboxylic acid  (cytosol)
   Genes: 1590_._201_._peg_._1206 or 1590_._201_._peg_._341 or 1590_._201_._peg_._490 or 1590_._201_._peg_._693

33. palmitoyl-lipoteichoic acid synthesis (n=24), linked, glucose substituted (rxn10298_c), EC 2.4.1.52
   24 UDP-glucose + Palmitoyllipoteichoic acid (n=24), linked, unsubstituted ⇌ 24 UDP + Palmitoyllipoteichoic acid (n=24), linked, glucose substituted  (cytosol)
   Genes: 1590_._201_._peg_._1394 or 1590_._201_._peg_._2695 or 1590_._201_._peg_._2696 or 1590_._201_._peg_._2697

34. [Acyl-carrier-protein] acetyltransferase (rxn05457_c)
   CoA + Myristoyl-ACP ⇌ Myristoyl-CoA + ACP  (cytosol)
   Genes: 1590_._201_._peg_._3006

35. stearyl-ACP:[acyl-carrier-protein] transferase (rxn05459_c), EC 2.3.1.3
   CoA + H+ + Octodecanoyl-ACP ⇌ strcoa + ACP  (cytosol)
   Genes: 1590_._201_._peg_._3006

36. 13-methyl-tetra-decanoyl-ACP:[acyl-carrier-protein] transferase (rxn05453_c), EC 2.3.1.0
   CoA + 2 H+ + 13-methyl-tetra-decanoyl-ACP ⇌ fa3coa + ACP  (cytosol)
   Genes: 1590_._201_._peg_._3006

37. 2-methylbutanoyl-CoA:[acyl-carrier-protein] transferase (rxn05358_c), EC 2.3.1.0
   2-Methylbutyryl-CoA + ACP ⇌ CoA + H+ + 2-methylbutyryl-ACP  (cytosol)
   Genes: 1590_._201_._peg_._3006

38. 4-methyl-3-oxo-hexanoyl-ACP:malonyl-[acyl-carrier-protein] C-acyltransferase (decarboxylating) (rxn05359_c), EC 2.3.1.0
   Malonyl-acyl-carrierprotein- + 2-methylbutyryl-ACP → CO2 + ACP + 4-methyl-3-oxo-hexanoyl-ACP  (cytosol)
   Genes: (1590_._201_._peg_._1963 or 1590_._201_._peg_._3004) and 1590_._201_._peg_._3008

39. 2-methylpropionyl-CoA:[acyl-carrier-protein] transferase (rxn05408_c), EC 2.3.1.0
   Isobutyryl-CoA + ACP ⇌ CoA + H+ + isobutyryl-ACP  (cytosol)
   Genes: 1590_._201_._peg_._3006

40. 2-methylpropionyl-ACP:malonyl-[acyl-carrier-protein] C-acyltransferase (decarboxylating) (rxn05409_c), EC 2.3.1.0
   Malonyl-acyl-carrierprotein- + isobutyryl-ACP → CO2 + ACP + 4-methyl-3-oxo-pentanoyl-ACP  (cytosol)
   Genes: (1590_._201_._peg_._1963 or 1590_._201_._peg_._3004) and 1590_._201_._peg_._3008

41. 14-methyl-hexa-decanoyl-ACP:[acyl-carrier-protein] transferase (rxn05452_c), EC 2.3.1.0
   CoA + 2 H+ + 14-methyl-hexa-decanoyl-ACP ⇌ fa12coa + ACP  (cytosol)
   Genes: 1590_._201_._peg_._3006

42. anteisoheptadecanoyl-1-acylglycerol-3-phosphate O-acyltransferase (rxn10215_c), EC 2.3.1.51
   fa12coa + 1-anteisoheptadecanoyl-sn-glycerol 3-phosphate → CoA + H+ + 1,2-dianteisoheptadecanoyl-sn-glycerol 3-phosphate  (cytosol)

43. anteisoheptadecanoyl-phosphatidate cytidylyltransferase (rxn10221_c), EC 2.7.7.41
   CTP + 1,2-dianteisoheptadecanoyl-sn-glycerol 3-phosphate ⇌ PPi + H+ + CDP-1,2-dianteisoheptadecanoylglycerol  (cytosol)
   Genes: 1590_._201_._peg_._3335

44. anteisoheptadecanoyl-CDPdiacylglycerol:sn-glycerol-3-phosphate 3-phosphatidyltransferase (rxn10260_c), EC 2.7.8.5
   Glycerol-3-phosphate + CDP-1,2-dianteisoheptadecanoylglycerol ⇌ CMP + Dianteisoheptadecanoylphosphatidylglycerophosphate  (cytosol)
   Genes: 1590_._201_._peg_._1854

45. anteisoheptadecanoyl-Phosphatidylglycerophosphate phosphohydrolase (rxn10266_c), EC 3.1.3.27
   H2O + Dianteisoheptadecanoylphosphatidylglycerophosphate → Phosphate + H+ + Dianteisoheptadecanoylphosphatidylglycerol  (cytosol)

46. anteisoheptadecanoyl-cardiolipin synthase (rxn10338_c)
   2 Dianteisoheptadecanoylphosphatidylglycerol → Glycerol + Anteisoheptadecanoylcardiolipin (B. subtilis)  (cytosol)

47. Glycerophosphodiester phosphodiesterase (Glycerophosphoglycerol) (rxn08669_c), EC 3.1.4.46
   H2O + Glycerophosphoglycerol ⇌ H+ + Glycerol-3-phosphate + Glycerol  (cytosol)
   Genes: 1590_._201_._peg_._1215 or 1590_._201_._peg_._2712 or 1590_._201_._peg_._2924

48. isopentadecanoyl-CDPdiacylglycerol:sn-glycerol-3-phosphate 3-phosphatidyltransferase (rxn10262_c), EC 2.7.8.5
   Glycerol-3-phosphate + CDP-1,2-diisopentadecanoylglycerol ⇌ CMP + Diisopentadecanoylphosphatidylglycerophosphate  (cytosol)
   Genes: 1590_._201_._peg_._1854

49. anteisopentadecanoyl-CDPdiacylglycerol:sn-glycerol-3-phosphate 3-phosphatidyltransferase (rxn10263_c), EC 2.7.8.5
   Glycerol-3-phosphate + CDP-1,2-dianteisopentadecanoylglycerol ⇌ CMP + Dianteisopentadecanoylphosphatidylglycerophosphate  (cytosol)
   Genes: 1590_._201_._peg_._1854

50. Phosphatidylglycerol synthase (n-C16:0) (rxn09111_c), EC 2.7.8.5
   Glycerol-3-phosphate + CDP-1,2-dihexadecanoylglycerol ⇌ CMP + Phosphatidylglycerophosphate dihexadecanoyl  (cytosol)
   Genes: 1590_._201_._peg_._1854

51. Phosphatidylglycerol synthase (n-C18:1) (rxn09114_c), EC 2.7.8.5
   Glycerol-3-phosphate + CDP-1,2-dioctadec-11-enoylglycerol ⇌ CMP + Phosphatidylglycerophosphate dioctadec-11-enoyl  (cytosol)
   Genes: 1590_._201_._peg_._1854

52. isohexadecanoyl-CDPdiacylglycerol:sn-glycerol-3-phosphate 3-phosphatidyltransferase (rxn10264_c), EC 2.7.8.5
   Glycerol-3-phosphate + CDP-1,2-diisohexadecanoylglycerol ⇌ CMP + Diisohexadecanoylphosphatidylglycerophosphate  (cytosol)
   Genes: 1590_._201_._peg_._1854

53. Phosphatidylglycerol synthase (n-C18:0) (rxn09113_c), EC 2.7.8.5
   Glycerol-3-phosphate + CDP-1,2-dioctadecanoylglycerol ⇌ CMP + Phosphatidylglycerophosphate dioctadecanoyl  (cytosol)
   Genes: 1590_._201_._peg_._1854

54. Phosphatidylglycerol synthase (n-C14:1) (rxn09110_c), EC 2.7.8.5
   Glycerol-3-phosphate + CDP-1,2-ditetradec-7-enoylglycerol ⇌ CMP + Phosphatidylglycerophosphate ditetradec-7-enoyl  (cytosol)
   Genes: 1590_._201_._peg_._1854

55. Phosphatidylglycerol synthase (n-C14:0) (rxn09109_c), EC 2.7.8.5
   Glycerol-3-phosphate + CDP-1,2-ditetradecanoylglycerol ⇌ CMP + Phosphatidylglycerophosphate ditetradecanoyl  (cytosol)
   Genes: 1590_._201_._peg_._1854

56. isoheptadecanoyl-CDPdiacylglycerol:sn-glycerol-3-phosphate 3-phosphatidyltransferase (rxn10259_c), EC 2.7.8.5
   Glycerol-3-phosphate + CDP-1,2-diisoheptadecanoylglycerol ⇌ CMP + Diisoheptadecanoylphosphatidylglycerophosphate  (cytosol)
   Genes: 1590_._201_._peg_._1854

57. isoheptadecanoyl-Phosphatidylglycerophosphate phosphohydrolase (rxn10265_c), EC 3.1.3.27
   H2O + Diisoheptadecanoylphosphatidylglycerophosphate → Phosphate + H+ + Diisoheptadecanoylphosphatidylglycerol  (cytosol)

58. isoheptadecanoyl-cardiolipin synthase (rxn10337_c)
   2 Diisoheptadecanoylphosphatidylglycerol → Glycerol + Isoheptadecanoylcardiolipin (B. subtilis)  (cytosol)

59. isotetradecanoyl-CDPdiacylglycerol:sn-glycerol-3-phosphate 3-phosphatidyltransferase (rxn10261_c), EC 2.7.8.5
   Glycerol-3-phosphate + CDP-1,2-diisotetradecanoylglycerol ⇌ CMP + Diisotetradecanoylphosphatidylglycerophosphate  (cytosol)
   Genes: 1590_._201_._peg_._1854

60. Phosphatidylglycerol synthase (n-C12:0) (rxn09108_c), EC 2.7.8.5
   Glycerol-3-phosphate + CDP-1,2-didodecanoylglycerol ⇌ CMP + Phosphatidylglycerophosphate didodecanoyl  (cytosol)
   Genes: 1590_._201_._peg_._1854

61. Phosphatidylglycerol synthase (n-C16:1) (rxn09112_c), EC 2.7.8.5
   Glycerol-3-phosphate + CDP-1,2-dihexadec-9-enoylglycerol ⇌ CMP + Phosphatidylglycerophosphate dihexadec-9-enoyl  (cytosol)
   Genes: 1590_._201_._peg_._1854

62. isoheptadecanoyl-glycerol-3-phosphate O-acyltransferase (rxn10205_c), EC 2.3.1.15
   Glycerol-3-phosphate + fa11coa → CoA + 1-isoheptadecanoyl-sn-glycerol 3-phosphate  (cytosol)

63. isoheptadecanoyl-1-acylglycerol-3-phosphate O-acyltransferase (rxn10214_c), EC 2.3.1.51
   fa11coa + 1-isoheptadecanoyl-sn-glycerol 3-phosphate → CoA + H+ + 1,2-diisoheptadecanoyl-sn-glycerol 3-phosphate  (cytosol)

64. isoheptadecanoyl-phosphatidate cytidylyltransferase (rxn10220_c), EC 2.7.7.41
   CTP + 1,2-diisoheptadecanoyl-sn-glycerol 3-phosphate ⇌ PPi + H+ + CDP-1,2-diisoheptadecanoylglycerol  (cytosol)
   Genes: 1590_._201_._peg_._3335

65. isoheptadecanoyl-CDPdiacylglycerol-serine O-phosphatidyltransferase (rxn10226_c), EC 2.7.8.8
   L-Serine + CDP-1,2-diisoheptadecanoylglycerol → CMP + 2 H+ + Diisoheptadecanoylphosphatidylserine  (cytosol)

66. isoheptadecanoyl-phosphatidylserine decarboxylase (rxn10232_c), EC 4.1.1.65
   2 H+ + Diisoheptadecanoylphosphatidylserine → CO2 + Diisoheptadecanoylphosphatidylethanolamine  (cytosol)

67. isoheptadecanoyl-Diacylglycerol kinase (rxn10253_c), EC 2.7.1.107
   ADP + 1,2-diisoheptadecanoyl-sn-glycerol 3-phosphate → ATP + 1,2-Diisoheptadecanoyl-sn-glycerol  (cytosol)

68. isoheptadecanoyl-UDP-glucosyltransferase (monoglucosyl) (rxn10283_c)
   UDP-glucose + 1,2-Diisoheptadecanoyl-sn-glycerol → UDP + Monoglucosyl-1,2 diisoheptadecanoylglycerol  (cytosol)

69. isoheptadecanoyl-UDP-glucosyltransferase (diglucosyl) (rxn10274_c)
   UDP-glucose + Monoglucosyl-1,2 diisoheptadecanoylglycerol → UDP + Diglucosyl-1,2 diisoheptadecanoylglycerol  (cytosol)

70. isoheptadecanoyl-lipoteichoic acid synthesis (n=24), linked, unsubstituted (rxn10292_c), EC 2.7.8.12
   24 CDPglycerol + Diglucosyl-1,2 diisoheptadecanoylglycerol → 24 CMP + 24 H+ + Isoheptadecanoyllipoteichoic acid (n=24), linked, unsubstituted  (cytosol)

71. isoheptadecanoyl-lipoteichoic acid synthesis (n=24), linked, glucose substituted (rxn10301_c), EC 2.4.1.52
   24 UDP-glucose + Isoheptadecanoyllipoteichoic acid (n=24), linked, unsubstituted ⇌ 24 UDP + Isoheptadecanoyllipoteichoic acid (n=24), linked, glucose substituted  (cytosol)
   Genes: 1590_._201_._peg_._1394 or 1590_._201_._peg_._2695 or 1590_._201_._peg_._2696 or 1590_._201_._peg_._2697

72. isoheptadecanoyl-lipoteichoic acid synthesis (n=24), unlinked, D-alanine substituted (rxn10319_c)
   24 ATP + 24 D-Alanine + Isoheptadecanoyllipoteichoic acid (n=24), linked, unsubstituted → 24 PPi + 24 AMP + 48 H+ + Isoheptadecanoyllipoteichoic acid (n=24), linked, D-alanine substituted  (cytosol)
   Genes: 1590_._201_._peg_._3304

73. isoheptadecanoyl-lipoteichoic acid synthesis (n=24), linked, N-acetylglucosamine substituted (rxn10310_c), EC 2.7.8.-
   24 UDP-N-acetylglucosamine + Isoheptadecanoyllipoteichoic acid (n=24), linked, unsubstituted → 24 UDP + Isoheptadecanoyllipoteichoic acid (n=24), linked, N-acetyl-D-glucosamine  (cytosol)

74. Lysophospholipase L1 (2-acylglycerophosphotidate, n-C18:0) (periplasm) (rxn08801_c), EC 3.1.1.5
   H+ + Glycerol-3-phosphate + ocdca → H2O + 1-octadecanoyl-sn-glycerol 3-phosphate  (cytosol)

75. Phospholipase A2 (phosphatidate, n-C18:0) (periplasm) (rxn09149_c), EC 3.1.1.4
   2 H+ + ocdca + 1-octadecanoyl-sn-glycerol 3-phosphate → H2O + 1,2-dioctadecanoyl-sn-glycerol 3-phosphate  (cytosol)

76. CDP-diacylglycerol synthetase (n-C18:0) (rxn08311_c), EC 2.7.7.41
   CTP + 1,2-dioctadecanoyl-sn-glycerol 3-phosphate ⇌ PPi + H+ + CDP-1,2-dioctadecanoylglycerol  (cytosol)
   Genes: 1590_._201_._peg_._3335

77. diacylglycerol kinase (n-C18:0) (rxn08299_c), EC 2.7.1.107
   ADP + 1,2-dioctadecanoyl-sn-glycerol 3-phosphate → ATP + 1,2-Diacyl-sn-glycerol dioctadecanoyl  (cytosol)

78. stearoyl-UDP-glucosyltransferase (monoglucosyl) (rxn10282_c)
   UDP-glucose + 1,2-Diacyl-sn-glycerol dioctadecanoyl → UDP + Monoglucosyl-1,2 distearoylglycerol  (cytosol)

79. stearoyl-UDP-glucosyltransferase (diglucosyl) (rxn10273_c)
   UDP-glucose + Monoglucosyl-1,2 distearoylglycerol → UDP + Diglucosyl-1,2 distearoylglycerol  (cytosol)

80. stearoyl-lipoteichoic acid synthesis (n=24), linked, unsubstituted (rxn10291_c), EC 2.7.8.12
   24 CDPglycerol + Diglucosyl-1,2 distearoylglycerol → 24 CMP + 24 H+ + Stearoyllipoteichoic acid (n=24), linked, unsubstituted  (cytosol)

81. stearoyl-lipoteichoic acid synthesis (n=24), linked, glucose substituted (rxn10300_c), EC 2.4.1.52
   24 UDP-glucose + Stearoyllipoteichoic acid (n=24), linked, unsubstituted ⇌ 24 UDP + Stearoyllipoteichoic acid (n=24), linked, glucose substituted  (cytosol)
   Genes: 1590_._201_._peg_._1394 or 1590_._201_._peg_._2695 or 1590_._201_._peg_._2696 or 1590_._201_._peg_._2697

82. stearoyl-lipoteichoic acid synthesis (n=24), unlinked, D-alanine substituted (rxn10318_c)
   24 ATP + 24 D-Alanine + Stearoyllipoteichoic acid (n=24), linked, unsubstituted → 24 PPi + 24 AMP + 48 H+ + Stearoyllipoteichoic acid (n=24), linked, D-alanine substituted  (cytosol)
   Genes: 1590_._201_._peg_._3304

83. stearoyl-lipoteichoic acid synthesis (n=24), linked, N-acetylglucosamine substituted (rxn10309_c), EC 2.7.8.-
   24 UDP-N-acetylglucosamine + Stearoyllipoteichoic acid (n=24), linked, unsubstituted → 24 UDP + Stearoyllipoteichoic acid (n=24), linked, N-acetyl-D-glucosamine  (cytosol)

84. anteisoheptadecanoyl-glycerol-3-phosphate O-acyltransferase (rxn10206_c), EC 2.3.1.15
   Glycerol-3-phosphate + fa12coa → CoA + 1-anteisoheptadecanoyl-sn-glycerol 3-phosphate  (cytosol)

85. anteisoheptadecanoyl-CDPdiacylglycerol-serine O-phosphatidyltransferase (rxn10227_c), EC 2.7.8.8
   L-Serine + CDP-1,2-dianteisoheptadecanoylglycerol → CMP + 2 H+ + Dianteisoheptadecanoylphosphatidylserine  (cytosol)

86. anteisoheptadecanoyl-phosphatidylserine decarboxylase (rxn10233_c), EC 4.1.1.65
   2 H+ + Dianteisoheptadecanoylphosphatidylserine → CO2 + Dianteisoheptadecanoylphosphatidylethanolamine  (cytosol)

87. anteisoheptadecanoyl-Diacylglycerol kinase (rxn10254_c), EC 2.7.1.107
   ADP + 1,2-dianteisoheptadecanoyl-sn-glycerol 3-phosphate → ATP + 1,2-Dianteisoheptadecanoyl-sn-glycerol  (cytosol)

88. anteisoheptadecanoyl-UDP-glucosyltransferase (monoglucosyl) (rxn10284_c)
   UDP-glucose + 1,2-Dianteisoheptadecanoyl-sn-glycerol → UDP + Monoglucosyl-1,2 dianteisoheptadecanoylglycerol  (cytosol)

89. anteisoheptadecanoyl-UDP-glucosyltransferase (diglucosyl) (rxn10275_c)
   UDP-glucose + Monoglucosyl-1,2 dianteisoheptadecanoylglycerol → UDP + Diglucosyl-1,2 dianteisoheptadecanoylglycerol  (cytosol)

90. anteisoheptadecanoyl-lipoteichoic acid synthesis (n=24), linked, unsubstituted (rxn10293_c), EC 2.7.8.12
   24 CDPglycerol + Diglucosyl-1,2 dianteisoheptadecanoylglycerol → 24 CMP + 24 H+ + Anteisoheptadecanoyllipoteichoic acid (n=24), linked, unsubstituted  (cytosol)

91. anteisoheptadecanoyl-lipoteichoic acid synthesis (n=24), linked, glucose substituted (rxn10302_c), EC 2.4.1.52
   24 UDP-glucose + Anteisoheptadecanoyllipoteichoic acid (n=24), linked, unsubstituted ⇌ 24 UDP + Anteisoheptadecanoyllipoteichoic acid (n=24), linked, glucose substituted  (cytosol)
   Genes: 1590_._201_._peg_._1394 or 1590_._201_._peg_._2695 or 1590_._201_._peg_._2696 or 1590_._201_._peg_._2697

92. anteisoheptadecanoyl-lipoteichoic acid synthesis (n=24), unlinked, D-alanine substituted (rxn10320_c)
   24 ATP + 24 D-Alanine + Anteisoheptadecanoyllipoteichoic acid (n=24), linked, unsubstituted → 24 PPi + 24 AMP + 48 H+ + Anteisoheptadecanoyllipoteichoic acid (n=24), linked, D-alanine substituted  (cytosol)
   Genes: 1590_._201_._peg_._3304

93. anteisoheptadecanoyl-lipoteichoic acid synthesis (n=24), linked, N-acetylglucosamine substituted (rxn10311_c), EC 2.7.8.-
   24 UDP-N-acetylglucosamine + Anteisoheptadecanoyllipoteichoic acid (n=24), linked, unsubstituted → 24 UDP + Anteisoheptadecanoyllipoteichoic acid (n=24), linked, N-acetyl-D-glucosamine  (cytosol)

94. 12-methyl-tetra-decanoyl-ACP:[acyl-carrier-protein] transferase (rxn05451_c), EC 2.3.1.0
   CoA + 2 H+ + 12-methyl-tetra-decanoyl-ACP ⇌ fa4coa + ACP  (cytosol)
   Genes: 1590_._201_._peg_._3006

95. 12-methyl-tridecanoyl-ACP:[acyl-carrier-protein] transferase (rxn05455_c), EC 2.3.1.0
   CoA + 2 H+ + 12-methyl-tridecanoyl-ACP ⇌ fa1coa + ACP  (cytosol)
   Genes: 1590_._201_._peg_._3006

96. 15-methyl-hexa-decanoyl-ACP:[acyl-carrier-protein] transferase (rxn05454_c), EC 2.3.1.0
   CoA + 2 H+ + 15-methyl-hexa-decanoyl-ACP ⇌ fa11coa + ACP  (cytosol)
   Genes: 1590_._201_._peg_._3006

97. 14-methyl-pentadecanoyl-ACP:[acyl-carrier-protein] transferase (rxn05456_c), EC 2.3.1.0
   CoA + 2 H+ + 14-methyl-pentadecanoyl-ACP ⇌ fa6coa + ACP  (cytosol)
   Genes: 1590_._201_._peg_._3006

98. 3-methylbutanoyl-CoA:[acyl-carrier-protein] transferase (rxn05383_c), EC 2.3.1.0
   Isovaleryl-CoA + ACP ⇌ CoA + H+ + isovaleryl-ACP  (cytosol)
   Genes: 1590_._201_._peg_._3006

99. 3-methylbutanoyl-ACP:malonyl-[acyl-carrier-protein] C-acyltransferase (decarboxylating) (rxn05384_c), EC 2.3.1.0
   Malonyl-acyl-carrierprotein- + isovaleryl-ACP → CO2 + ACP + 5-methyl-3-oxo-hexanoyl-ACP  (cytosol)
   Genes: (1590_._201_._peg_._1963 or 1590_._201_._peg_._3004) and 1590_._201_._peg_._3008

100. 5-methyl-3-oxo-hexanoyl-ACP:NADP+ oxidoreductase (rxn05385_c), EC 1.1.1.0
   NADPH + H+ + 5-methyl-3-oxo-hexanoyl-ACP → NADP + 5-methyl-3-hydroxy-hexanoyl-ACP  (cytosol)

101. 5-methyl-3-hydroxy-hexanoyl-ACP hydro-lyase (rxn05386_c), EC 4.2.1.0
   5-methyl-3-hydroxy-hexanoyl-ACP → H2O + 5-methyl-trans-hex-2-enoyl-ACP  (cytosol)

102. 5-methyl-trans-hex-2-enoyl-ACP:NAD+ oxidoreductase (A-specific) (rxn05439_c), EC 1.3.1.0
   NADH + H+ + 5-methyl-trans-hex-2-enoyl-ACP → NAD + 5-methyl-hexanoyl-ACP  (cytosol)
   Genes: 1590_._201_._peg_._3015

103. 5-methyl-hexanoyl-ACP:malonyl-[acyl-carrier-protein] C-acyltransferase (decarboxylating) (rxn05388_c), EC 2.3.1.0
   Malonyl-acyl-carrierprotein- + 5-methyl-hexanoyl-ACP → CO2 + ACP + 7-methyl-3-oxo-octanoyl-ACP  (cytosol)
   Genes: (1590_._201_._peg_._1963 or 1590_._201_._peg_._3004) and 1590_._201_._peg_._3008

104. 7-methyl-3-oxo-octanoyl-ACP:NADP+ oxidoreductase (rxn05389_c), EC 1.1.1.0
   NADPH + H+ + 7-methyl-3-oxo-octanoyl-ACP → NADP + 7-methyl-3-hydroxy-octanoyl-ACP  (cytosol)

105. 7-methyl-3-hydroxy-octanoyl-ACP hydro-lyase (rxn05390_c), EC 4.2.1.0
   7-methyl-3-hydroxy-octanoyl-ACP → H2O + 7-methyl-trans-oct-2-enoyl-ACP  (cytosol)

106. 7-methyl-trans-oct-2-enoyl-ACP:NAD+ oxidoreductase (A-specific) (rxn05440_c), EC 1.3.1.0
   NADH + H+ + 7-methyl-trans-oct-2-enoyl-ACP → NAD + 7-methyl-octanoyl-ACP  (cytosol)
   Genes: 1590_._201_._peg_._3015

107. 7-methyl-octanoyl-ACP:malonyl-[acyl-carrier-protein] C-acyltransferase (decarboxylating) (rxn05392_c), EC 2.3.1.0
   Malonyl-acyl-carrierprotein- + 7-methyl-octanoyl-ACP → CO2 + ACP + 9-methyl-3-oxo-decanoyl-ACP  (cytosol)
   Genes: (1590_._201_._peg_._1963 or 1590_._201_._peg_._3004) and 1590_._201_._peg_._3008

108. 9-methyl-3-oxo-decanoyl-ACP:NADP+ oxidoreductase (rxn05393_c), EC 1.1.1.0
   NADPH + H+ + 9-methyl-3-oxo-decanoyl-ACP → NADP + 9-methyl-3-hydroxy-decanoyl-ACP  (cytosol)

109. 9-methyl-3-hydroxy-decanoyl-ACP hydro-lyase (rxn05394_c), EC 4.2.1.0
   9-methyl-3-hydroxy-decanoyl-ACP → H2O + 9-methyl-trans-dec-2-enoyl-ACP  (cytosol)

110. 9-methyl-trans-dec-2-enoyl-ACP:NAD+ oxidoreductase (A-specific) (rxn05441_c), EC 1.3.1.0
   NADH + H+ + 9-methyl-trans-dec-2-enoyl-ACP → NAD + 9-methyl-decanoyl-ACP  (cytosol)
   Genes: 1590_._201_._peg_._3015

111. 9-methyl-decanoyl-ACP:malonyl-[acyl-carrier-protein] C-acyltransferase (decarboxylating) (rxn05396_c), EC 2.3.1.0
   Malonyl-acyl-carrierprotein- + 9-methyl-decanoyl-ACP → CO2 + ACP + 11-methyl-3-oxo-dodecanoyl-ACP  (cytosol)
   Genes: (1590_._201_._peg_._1963 or 1590_._201_._peg_._3004) and 1590_._201_._peg_._3008

112. 11-methyl-3-oxo-dodecanoyl-ACP:NADP+ oxidoreductase (rxn05397_c), EC 1.1.1.0
   NADPH + H+ + 11-methyl-3-oxo-dodecanoyl-ACP → NADP + 11-methyl-3-hydroxy-dodecanoyl-ACP  (cytosol)

113. 11-methyl-3-hydroxy-dodecanoyl-ACP hydro-lyase (rxn05398_c), EC 4.2.1.0
   11-methyl-3-hydroxy-dodecanoyl-ACP → H2O + 11-methyl-trans-dodec-2-enoyl-ACP  (cytosol)

114. 11-methyl-trans-dodec-2-enoyl-ACP:NAD+ oxidoreductase (A-specific) (rxn05442_c), EC 1.3.1.0
   NADH + H+ + 11-methyl-trans-dodec-2-enoyl-ACP → NAD + 11-methyl-dodecanoyl-ACP  (cytosol)
   Genes: 1590_._201_._peg_._3015

115. 11-methyl-dodecanoyl-ACP:malonyl-[acyl-carrier-protein] C-acyltransferase (decarboxylating) (rxn05400_c), EC 2.3.1.0
   Malonyl-acyl-carrierprotein- + 11-methyl-dodecanoyl-ACP → CO2 + ACP + 13-methyl-3-oxo-tetra-decanoyl-ACP  (cytosol)
   Genes: (1590_._201_._peg_._1963 or 1590_._201_._peg_._3004) and 1590_._201_._peg_._3008

116. 13-methyl-3-oxo-tetra-decanoyl-ACP:NADP+ oxidoreductase (rxn05401_c), EC 1.1.1.0
   NADPH + H+ + 13-methyl-3-oxo-tetra-decanoyl-ACP → NADP + 13-methyl-3-hydroxy-tetra-decanoyl-ACP  (cytosol)

117. 13-methyl-3-hydroxy-tetra-decanoyl-ACP hydro-lyase (rxn05402_c), EC 4.2.1.0
   13-methyl-3-hydroxy-tetra-decanoyl-ACP → H2O + 13-methyl-trans-tetra-dec-2-enoyl-ACP  (cytosol)

118. 13-methyl-trans-tetra-dec-2-enoyl-ACP:NAD+ oxidoreductase (A-specific) (rxn05443_c), EC 1.3.1.0
   NADH + H+ + 13-methyl-trans-tetra-dec-2-enoyl-ACP → NAD + 13-methyl-tetra-decanoyl-ACP  (cytosol)
   Genes: 1590_._201_._peg_._3015

119. 13-methyl-tetra-decanoyl-ACP:malonyl-[acyl-carrier-protein] C-acyltransferase (decarboxylating) (rxn05404_c), EC 2.3.1.0
   Malonyl-acyl-carrierprotein- + 13-methyl-tetra-decanoyl-ACP → CO2 + ACP + 15-methyl-3-oxo-hexa-decanoyl-ACP  (cytosol)
   Genes: (1590_._201_._peg_._1963 or 1590_._201_._peg_._3004) and 1590_._201_._peg_._3008

120. 15-methyl-3-oxo-hexa-decanoyl-ACP:NADP+ oxidoreductase (rxn05405_c), EC 1.1.1.0
   NADPH + H+ + 15-methyl-3-oxo-hexa-decanoyl-ACP → NADP + 15-methyl-3-hydroxy-hexa-decanoyl-ACP  (cytosol)

121. 15-methyl-3-hydroxy-hexa-decanoyl-ACP hydro-lyase (rxn05406_c), EC 4.2.1.0
   15-methyl-3-hydroxy-hexa-decanoyl-ACP → H2O + 15-methyl-trans-hexa-dec-2-enoyl-ACP  (cytosol)

122. 15-methyl-trans-hexa-dec-2-enoyl-ACP:NAD+ oxidoreductase (A-specific) (rxn05444_c), EC 1.3.1.0
   NADH + H+ + 15-methyl-trans-hexa-dec-2-enoyl-ACP → NAD + 15-methyl-hexa-decanoyl-ACP  (cytosol)
   Genes: 1590_._201_._peg_._3015

123. 4-methyl-3-oxo-hexanoyl-ACP:NADP+ oxidoreductase (rxn05360_c), EC 1.1.1.0
   NADPH + H+ + 4-methyl-3-oxo-hexanoyl-ACP → NADP + 4-methyl-3-hydroxy-hexanoyl-ACP  (cytosol)

124. 4-methyl-3-hydroxy-hexanoyl-ACP hydro-lyase (rxn05361_c), EC 4.2.1.0
   4-methyl-3-hydroxy-hexanoyl-ACP → H2O + 4-methyl-trans-hex-2-enoyl-ACP  (cytosol)

125. 4-methyl-trans-hex-2-enoyl-ACP:NAD+ oxidoreductase (A-specific) (rxn05433_c), EC 1.3.1.0
   NADH + H+ + 4-methyl-trans-hex-2-enoyl-ACP → NAD + 4-methyl-hexanoyl-ACP  (cytosol)
   Genes: 1590_._201_._peg_._3015

126. 4-methyl-hexanoyl-ACP:malonyl-[acyl-carrier-protein] C-acyltransferase (decarboxylating) (rxn05363_c), EC 2.3.1.0
   Malonyl-acyl-carrierprotein- + 4-methyl-hexanoyl-ACP → CO2 + ACP + 6-methyl-3-oxo-octanoyl-ACP  (cytosol)
   Genes: (1590_._201_._peg_._1963 or 1590_._201_._peg_._3004) and 1590_._201_._peg_._3008

127. 6-methyl-3-oxo-octanoyl-ACP:NADP+ oxidoreductase (rxn05364_c), EC 1.1.1.0
   NADPH + H+ + 6-methyl-3-oxo-octanoyl-ACP → NADP + 6-methyl-3-hydroxy-octanoyl-ACP  (cytosol)

128. 6-methyl-3-hydroxy-octanoyl-ACP hydro-lyase (rxn05365_c), EC 4.2.1.0
   6-methyl-3-hydroxy-octanoyl-ACP → H2O + 6-methyl-trans-oct-2-enoyl-ACP  (cytosol)

129. 6-methyl-trans-oct-2-enoyl-ACP:NAD+ oxidoreductase (A-specific) (rxn05434_c), EC 1.3.1.0
   NADH + H+ + 6-methyl-trans-oct-2-enoyl-ACP → NAD + 6-methyl-octanoyl-ACP  (cytosol)
   Genes: 1590_._201_._peg_._3015

130. 6-methyl-octanoyl-ACP:malonyl-[acyl-carrier-protein] C-acyltransferase (decarboxylating) (rxn05367_c), EC 2.3.1.0
   Malonyl-acyl-carrierprotein- + 6-methyl-octanoyl-ACP → CO2 + ACP + 8-methyl-3-oxo-decanoyl-ACP  (cytosol)
   Genes: (1590_._201_._peg_._1963 or 1590_._201_._peg_._3004) and 1590_._201_._peg_._3008

131. 8-methyl-3-oxo-decanoyl-ACP:NADP+ oxidoreductase (rxn05368_c), EC 1.1.1.0
   NADPH + H+ + 8-methyl-3-oxo-decanoyl-ACP → NADP + 8-methyl-3-hydroxy-decanoyl-ACP  (cytosol)

132. 8-methyl-3-hydroxy-decanoyl-ACP hydro-lyase (rxn05369_c), EC 4.2.1.0
   8-methyl-3-hydroxy-decanoyl-ACP → H2O + 8-methyl-trans-dec-2-enoyl-ACP  (cytosol)

133. 8-methyl-trans-dec-2-enoyl-ACP:NAD+ oxidoreductase (A-specific) (rxn05435_c), EC 1.3.1.0
   NADH + H+ + 8-methyl-trans-dec-2-enoyl-ACP → NAD + 8-methyl-decanoyl-ACP  (cytosol)
   Genes: 1590_._201_._peg_._3015

134. 8-methyl-decanoyl-ACP:malonyl-[acyl-carrier-protein] C-acyltransferase (decarboxylating) (rxn05371_c), EC 2.3.1.0
   Malonyl-acyl-carrierprotein- + 8-methyl-decanoyl-ACP → CO2 + ACP + 10-methyl-3-oxo-dodecanoyl-ACP  (cytosol)
   Genes: (1590_._201_._peg_._1963 or 1590_._201_._peg_._3004) and 1590_._201_._peg_._3008

135. 10-methyl-3-oxo-dodecanoyl-ACP:NADP+ oxidoreductase (rxn05372_c), EC 1.1.1.0
   NADPH + H+ + 10-methyl-3-oxo-dodecanoyl-ACP → NADP + 10-methyl-3-hydroxy-dodecanoyl-ACP  (cytosol)

136. 10-methyl-3-hydroxy-dodecanoyl-ACP hydro-lyase (rxn05373_c), EC 4.2.1.0
   10-methyl-3-hydroxy-dodecanoyl-ACP → H2O + 10-methyl-trans-dodec-2-enoyl-ACP  (cytosol)

137. 10-methyl-trans-dodec-2-enoyl-ACP:NAD+ oxidoreductase (A-specific) (rxn05436_c), EC 1.3.1.0
   NADH + H+ + 10-methyl-trans-dodec-2-enoyl-ACP → NAD + 10-methyl-dodecanoyl-ACP  (cytosol)
   Genes: 1590_._201_._peg_._3015

138. 10-methyl-dodecanoyl-ACP:malonyl-[acyl-carrier-protein] C-acyltransferase (decarboxylating) (rxn05375_c), EC 2.3.1.0
   Malonyl-acyl-carrierprotein- + 10-methyl-dodecanoyl-ACP → CO2 + ACP + 12-methyl-3-oxo-tetra-decanoyl-ACP  (cytosol)
   Genes: (1590_._201_._peg_._1963 or 1590_._201_._peg_._3004) and 1590_._201_._peg_._3008

139. 12-methyl-3-oxo-tetra-decanoyl-ACP:NADP+ oxidoreductase (rxn05376_c), EC 1.1.1.0
   NADPH + H+ + 12-methyl-3-oxo-tetra-decanoyl-ACP → NADP + 12-methyl-3-hydroxy-tetra-decanoyl-ACP  (cytosol)

140. 12-methyl-3-hydroxy-tetra-decanoyl-ACP hydro-lyase (rxn05377_c), EC 4.2.1.0
   12-methyl-3-hydroxy-tetra-decanoyl-ACP → H2O + 12-methyl-trans-tetra-dec-2-enoyl-ACP  (cytosol)

141. 12-methyl-trans-tetra-dec-2-enoyl-ACP:NAD+ oxidoreductase (A-specific) (rxn05437_c), EC 1.3.1.0
   NADH + H+ + 12-methyl-trans-tetra-dec-2-enoyl-ACP → NAD + 12-methyl-tetra-decanoyl-ACP  (cytosol)
   Genes: 1590_._201_._peg_._3015

142. 12-methyl-tetra-decanoyl-ACP:malonyl-[acyl-carrier-protein] C-acyltransferase (decarboxylating) (rxn05379_c), EC 2.3.1.0
   Malonyl-acyl-carrierprotein- + 12-methyl-tetra-decanoyl-ACP → CO2 + ACP + 14-methyl-3-oxo-hexa-decanoyl-ACP  (cytosol)
   Genes: (1590_._201_._peg_._1963 or 1590_._201_._peg_._3004) and 1590_._201_._peg_._3008